BP (cumbof/muODE): reductive TCA cycle I
Organism: an organism or community that the file does not name
24 reactions and 5 genes.

1. (S)-malate hydro-lyase (fumarate-forming) (rxn00799_c0), EC 4.2.1.2
   L-Malate <-> H2O + Fumarate  (cytosol)

2. fumarate reductase (rxn08527_c0), EC 1.3.5.1
   Fumarate + Menaquinol 8 -> Succinate + Menaquinone 8  (cytosol)
   Genes: ABXX02000007_1_41

3. Succinate:CoA ligase (ADP-forming) (rxn00285_c0), EC 6.2.1.5
   ATP + CoA + Succinate <-> ADP + Phosphate + Succinyl-CoA  (cytosol)
   Genes: ABXX02000003_1_291 and ABXX02000003_1_292

4. fumarate reductase complex (i.e. FRD, involved in anaerobic respiration, repressed in aerobic respiration) (rxn09272_c0), EC 1.3.5.1
   Succinate + Ubiquinone-8 -> Fumarate + Ubiquinol-8  (cytosol)
   Genes: ABXX02000007_1_41

5. fumarate reductase (rxn08528_c0), EC 1.3.5.1
   Fumarate + 2-Demethylmenaquinol 8 -> Succinate + 2-Demethylmenaquinone 8  (cytosol)
   Genes: ABXX02000007_1_41

6. Succinic dehydrogenase (rxn09417_c0), EC 1.3.5.1
   Succinate + Ubiquinone-6 -> Fumarate + Ubiquinol-6  (cytosol)
   Genes: ABXX02000007_1_41

7. fumarate reductase (rxn10619_c0), EC 1.3.5.1
   Fumarate + Menaquinol6 -> Succinate + Menaquinone6  (cytosol)
   Genes: ABXX02000007_1_41

8. succinate dehydrogenase (menaquinol 7:0 proton) (rxn13706_c0), EC 1.3.5.1
   Fumarate [cytosol] + mql7 [extracellular space] <-> Succinate [cytosol] + Menaquinone 7 [extracellular space]
   Genes: ABXX02000007_1_41

9. succinate dehydrogenase (methylmenaquinol 7: 0proton) (rxn13707_c0), EC 1.3.5.1
   Fumarate [cytosol] + methymenaquinol 7 [extracellular space] -> Succinate [cytosol] + methylmenaquinone 7 [extracellular space]
   Genes: ABXX02000007_1_41

10. citrate hydroxymutase (rxn00973_c0), EC 4.2.1.3
   Citrate <-> Isocitrate  (cytosol)
   Genes: ABXX02000002_1_58

11. Isocitrate:NADP+ oxidoreductase (decarboxylating) (rxn00198_c0), EC 1.1.1.42
   NADP + Isocitrate -> CO2 + NADPH + 2-Oxoglutarate  (cytosol)
   Genes: ABXX02000003_1_202

12. Isocitrate:NADP+ oxidoreductase (decarboxylating) (rxn01387_c0), EC 1.1.1.42
   NADP + Isocitrate <-> H+ + NADPH + Oxalosuccinate  (cytosol)
   Genes: ABXX02000003_1_202

13. oxalosuccinate carboxy-lyase (2-oxoglutarate-forming) (rxn00199_c0), EC 1.1.1.42
   H+ + Oxalosuccinate -> CO2 + 2-Oxoglutarate  (cytosol)
   Genes: ABXX02000003_1_202

14. Isocitrate:NADP+ oxidoreductase (rxn15278_c0), EC 1.1.1.42
   NADP + D-threo-Isocitric acid <-> H+ + NADPH + Oxalosuccinate  (cytosol)
   Genes: ABXX02000003_1_202

15. Isocitrate:NADP+ oxidoreductase (rxn15279_c0), EC 1.1.1.42
   NADP + D-erythro-Isocitric acid <-> H+ + NADPH + Oxalosuccinate  (cytosol)
   Genes: ABXX02000003_1_202

16. isocitrate hydro-lyase (cis-aconitate-forming) (rxn01388_c0), EC 4.2.1.3
   Isocitrate <-> H2O + cis-Aconitate  (cytosol)
   Genes: ABXX02000002_1_58

17. citrate hydro-lyase (cis-aconitate-forming) (rxn00974_c0), EC 4.2.1.3
   Citrate <-> H2O + cis-Aconitate  (cytosol)
   Genes: ABXX02000002_1_58

18. isocitrate hydro-lyase (cis-aconitate-forming) (rxn15280_c0), EC 4.2.1.3
   D-threo-Isocitric acid <-> H2O + cis-Aconitate  (cytosol)
   Genes: ABXX02000002_1_58

19. isocitrate hydro-lyase (cis-aconitate-forming) (rxn15281_c0), EC 4.2.1.3
   D-erythro-Isocitric acid <-> H2O + cis-Aconitate  (cytosol)
   Genes: ABXX02000002_1_58

20. Itaconate:CoA ligase (ADP-forming) (rxn01731_c0), EC 6.2.1.5
   H+ + ATP + CoA + Itaconate <-> ADP + Phosphate + Itaconyl-CoA  (cytosol)
   Genes: ABXX02000003_1_291 and ABXX02000003_1_292

21. citrate hydroxymutase (rxn15171_c0), EC 4.2.1.3
   Citrate <-> D-threo-Isocitric acid  (cytosol)
   Genes: ABXX02000002_1_58

22. Isocitrate:NADP+ oxidoreductase (decarboxylating) (rxn15022_c0), EC 1.1.1.42
   NADP + D-threo-Isocitric acid -> CO2 + NADPH + 2-Oxoglutarate  (cytosol)
   Genes: ABXX02000003_1_202

23. citrate hydroxymutase (rxn15172_c0), EC 4.2.1.3
   Citrate <-> D-erythro-Isocitric acid  (cytosol)
   Genes: ABXX02000002_1_58

24. Isocitrate:NADP+ oxidoreductase (decarboxylating) (rxn15023_c0), EC 1.1.1.42
   NADP + D-erythro-Isocitric acid -> CO2 + NADPH + 2-Oxoglutarate  (cytosol)
   Genes: ABXX02000003_1_202